Glyoxylate and dicarboxylate metabolism in an organism or community that the file does not name
Subsystem of ModelinRefCondition_sqdg182_9_12_c (bgoli/cbmpy-dev), a genome-scale metabolic model of an organism or community that the file does not name. It holds 5 reactions.
The model file names no subsystems; reactions are grouped by the subsystem or pathway that their identifiers have in BiGG, VMH, KEGG or MetaCyc, so a group may be only a fragment of its pathway.

1. 2-dehydro-3-deoxy-phosphogluconate aldolase, EC 4.1.3.16, 4.1.3.42
   4-Hydroxy-2-oxoglutarate <-> Pyruvate + Glyoxylate  (cytosol)

2. serine-glyoxilate aminotransferase, EC 2.6.1.45
   Glyoxylate + L-Serine <-> Glycine + Hydroxypyruvate  (cytosol)

3. glyoxylate dehydrogenase, EC 1.2.3.5
   O2 + H2O + Glyoxylate <-> H+ + Hydrogen peroxide + Oxalate  (cytosol)

4. Glycolate oxidase, EC 1.1.3.15
   O2 + Glycolate -> Hydrogen peroxide + Glyoxylate  (cytosol)

5. Formate Dehydrogenase (ferrocytochrome c6) (periplasm)
   2 Ferricytochrome c6 [periplasm] + Formate [cytosol] -> H+ [cytosol] + CO2 [cytosol] + 2 Ferrocytochrome c6 [periplasm]